# Metabolic pathways - Porphyrobacter sp. LM 6 (part 5 of 7)
KEGG pathway porl01100
Organism: Porphyrobacter sp. LM 6 (Prokaryotes > Bacteria > Alphaproteobacteria > Porphyrobacter)
The steps and any description are KEGG's general ones. This genome's genes are matched to them by orthology.

UDP-GalNAcA biosynthesis, UDP-GlcNAc => UDP-GalNAcA (module M01036, partly present):
Step 2: UDP-N-acetyl-2-amino-2-deoxy-D-glucuronate <=> UDP-N-acetyl-D-galactosaminuronic acid. Reaction R08706. No gene is listed for this step.
Step 3: From the substrate of step 1: UDP-N-acetyl-alpha-D-glucosamine <=> UDP-N-acetyl-D-galactosamine. Reaction R00418. No gene is listed for this step.
Step 4: UDP-N-acetyl-D-galactosamine <=> UDP-N-acetyl-D-galactosaminuronic acid. UDP-N-acetyl-D-galactosamine + 2 NAD+ + H2O <=> UDP-N-acetyl-D-galactosaminuronic acid + 2 NADH + 2 H+ (R06894, EC 1.1.1.-). Catalysed by UDP-N-acetyl-D-glucosamine/UDP-N-acetyl-D-galactosamine dehydrogenase: BG023_111113.

Lutein biosynthesis, plants, lycopene => lutein (module M01040, partly present):
Step 1: Lycopene <=> delta-Carotene. Reaction R06963. No gene is listed for this step.
Step 2: delta-Carotene <=> alpha-Carotene (R06962, EC 5.5.1.19). Catalysed by lycopene beta-cyclase: BG023_11928.
Step 3: alpha-Carotene <=> Zeinoxanthin. alpha-Carotene + 2 Reduced ferredoxin + H+ + Oxygen <=> Zeinoxanthin + 2 Oxidized ferredoxin + H2O (R07530, EC 1.14.15.24). Catalysed by beta-carotene 3-hydroxylase: BG023_112624.
Step 4: Zeinoxanthin <=> Lutein. Reaction R07531. No gene is listed for this step.

UDP-MurNAc biosynthesis, anhMurNAc => UDP-MurNAc (module M00996, partly present):
Step 1: 1,6-Anhydro-N-acetyl-beta-muramate <=> N-Acetylmuramic acid 6-phosphate. Reaction R12755. No gene is listed for this step.
Step 2: N-Acetylmuramic acid 6-phosphate <=> N-Acetylmuramate. Reaction R11785. No gene is listed for this step.
Step 3: N-Acetylmuramate <=> N-Acetylmuramic acid alpha-1-phosphate. N-Acetylmuramate + ATP <=> N-Acetylmuramic acid alpha-1-phosphate + ADP (R11024, EC 2.7.1.221). Catalysed by N-acetylmuramate 1-kinase: BG023_111728.
Step 4: N-Acetylmuramic acid alpha-1-phosphate <=> UDP-N-acetylmuramate. N-Acetylmuramic acid alpha-1-phosphate + UTP <=> UDP-N-acetylmuramate + Diphosphate (R11025, EC 2.7.7.99). Catalysed by N-acetyl-alpha-D-muramate 1-phosphate uridylyltransferase: BG023_111729.

Further reactions:
- (25R)-3alpha,7alpha,12alpha-Trihydroxy-5beta-cholestan-26-oyl-CoA <=> (25S)-3alpha,7alpha,12alpha-Trihydroxy-5beta-cholestan-26-oyl-CoA (R08734, EC 5.1.99.4). Catalysed by alpha-methylacyl-CoA racemase: BG023_1148.
- (25R)-3alpha,7alpha-Dihydroxy-5beta-cholestanoyl-CoA <=> (25S)-3alpha,7alpha-Dihydroxy-5beta-cholestanoyl-CoA (R08739, EC 5.1.99.4). Catalysed by alpha-methylacyl-CoA racemase: BG023_1148.
- Malonyl-CoA + Acyl-carrier protein <=> Malonyl-[acyl-carrier protein]. Malonyl-CoA + Acyl-carrier protein <=> CoA + Malonyl-[acyl-carrier protein] (R01626, EC 2.3.1.39). Catalysed by [acyl-carrier-protein] S-malonyltransferase: BG023_112142.
- 3-Oxo-OPC8-CoA <=> OPC6-CoA. OPC6-CoA + Acetyl-CoA <=> CoA + 3-Oxo-OPC8-CoA (R07891, EC 2.3.1.16). Catalysed by acetyl-CoA acyltransferase: BG023_11576, BG023_111225.
- 3-Oxo-OPC6-CoA <=> OPC4-CoA. OPC4-CoA + Acetyl-CoA <=> CoA + 3-Oxo-OPC6-CoA (R07895, EC 2.3.1.16). Catalysed by acetyl-CoA acyltransferase: BG023_11576, BG023_111225.
- 3-Oxo-OPC4-CoA <=> (+)-7-Isojasmonic acid CoA. (+)-7-Isojasmonic acid CoA + Acetyl-CoA <=> CoA + 3-Oxo-OPC4-CoA (R07899, EC 2.3.1.16). Catalysed by acetyl-CoA acyltransferase: BG023_11576, BG023_111225.
- Phosphoenolpyruvate <=> Oxaloacetate. Orthophosphate + Oxaloacetate <=> H2O + Phosphoenolpyruvate + CO2 (R00345, EC 4.1.1.31). Catalysed by phosphoenolpyruvate carboxylase: BG023_111194.
- 2-Oxoglutarate <=> L-Glutamate. L-Glutamate + NADP+ + H2O <=> 2-Oxoglutarate + Ammonia + NADPH + H+ (R00248, EC 1.4.1.13). Catalysed by glutamate synthase (NADPH) large chain: BG023_11570; glutamate synthase (NADPH) small chain: BG023_11569.
- 5'-Methylthioadenosine <=> S-Methyl-5-thio-D-ribose 1-phosphate. 5'-Methylthioadenosine + Orthophosphate <=> Adenine + S-Methyl-5-thio-D-ribose 1-phosphate (R01402, EC 2.4.2.28). Catalysed by 5'-methylthioadenosine phosphorylase: BG023_11673; purine-nucleoside/S-methyl-5'-thioadenosine phosphorylase / adenosine deaminase: BG023_11257.
- 4-Methylthio-2-oxobutanoic acid <=> L-Methionine. 4-Methylthio-2-oxobutanoic acid + L-Glutamate <=> L-Methionine + 2-Oxoglutarate (R07396, EC 2.6.1.57). Catalysed by aromatic-amino-acid transaminase: BG023_112872.
- Phosphoenolpyruvate <=> Pyruvate. ATP + Pyruvate <=> ADP + Phosphoenolpyruvate (R00200, EC 2.7.1.40). Catalysed by pyruvate kinase: BG023_1182.
- Dolichyl phosphate D-mannose + [Protein]-L-serine <=> (Man)1 (Ser/Thr)1. Dolichyl phosphate D-mannose + [Protein]-L-serine <=> Dolichyl phosphate + G13027 (R07620, EC 2.4.1.109). Catalysed by dolichyl-phosphate-mannose-protein mannosyltransferase: BG023_112320.
- 5-Oxopentanoate <=> Glutarate. 5-Oxopentanoate + NAD+ + H2O <=> Glutarate + NADH + H+ (R02401, EC 1.2.1.20). Catalysed by succinate-semialdehyde dehydrogenase / glutarate-semialdehyde dehydrogenase: BG023_111138, BG023_112497.
- Hydrogenobyrinate a,c diamide <=> Cob(II)yrinate a,c diamide. Hydrogenobyrinate a,c diamide + Cobalt ion + ATP + H2O <=> Cob(II)yrinate a,c diamide + Orthophosphate + ADP + H+ (R05227, EC 6.6.1.2). Catalysed by cobaltochelatase CobS: BG023_111438; cobaltochelatase CobT: BG023_112402.
- Hydroxypyruvate <=> D-Glycerate. D-Glycerate + NAD+ <=> Hydroxypyruvate + NADH + H+ (R01388, EC 1.1.1.26). Catalysed by glyoxylate reductase: BG023_112039.
- 2-Phosphoglycolate <=> Glycolate. 2-Phosphoglycolate + H2O <=> Glycolate + Orthophosphate (R01334, EC 3.1.3.18). Catalysed by phosphoglycolate phosphatase: BG023_112423, BG023_112734.
- Demethylmenaquinol <=> Menaquinol. Demethylmenaquinol + S-Adenosyl-L-methionine <=> Menaquinol + S-Adenosyl-L-homocysteine (R09736, EC 2.1.1.163). Catalysed by demethylmenaquinone methyltransferase / 2-methoxy-6-polyprenyl-1,4-benzoquinol methylase: BG023_112901.
- Cob(II)yrinate a,c diamide <=> Adenosyl cobyrinate a,c diamide. 2 ATP + 2 Cob(II)yrinate a,c diamide + [Reduced NADPH---hemoprotein reductase] <=> 2 Triphosphate + 2 Adenosyl cobyrinate a,c diamide + [Oxidized NADPH---hemoprotein reductase] (R12184, EC 2.5.1.17). Catalysed by cob(I)alamin adenosyltransferase: BG023_11151.
- trans-Cinnamate <=> cis-3-(3-Carboxyethenyl)-3,5-cyclohexadiene-1,2-diol. trans-Cinnamate + Oxygen + NADH + H+ <=> cis-3-(3-Carboxyethenyl)-3,5-cyclohexadiene-1,2-diol + NAD+ (R06783, EC 1.14.12.19). Catalysed by 3-phenylpropionate/trans-cinnamate dioxygenase ferredoxin reductase component: BG023_11372.
- (GlcA)2 (GlcN)1 (GlcNAc)1 (S)3 <=> (GlcA)2 (GlcN)1 (GlcNAc)1 (S)2. G13036 + H2O <=> G13037 + Sulfate (R07814, EC 3.10.1.1). Catalysed by N-sulfoglucosamine sulfohydrolase: BG023_112795.
- 2-(1,2-Epoxy-1,2-dihydrophenyl)acetyl-CoA <=> 2-Oxepin-2(3H)-ylideneacetyl-CoA (R09837, EC 5.3.3.18). Catalysed by 2-(1,2-epoxy-1,2-dihydrophenyl)acetyl-CoA isomerase: BG023_111698.
- 3-Oxo-5,6-dehydrosuberyl-CoA <=> 5-Carboxy-2-pentenoyl-CoA. 3-Oxo-5,6-dehydrosuberyl-CoA + CoA <=> 5-Carboxy-2-pentenoyl-CoA + Acetyl-CoA (R09839, EC 2.3.1.223). Catalysed by 2-(1,2-epoxy-1,2-dihydrophenyl)acetyl-CoA isomerase: BG023_111698.
- 5-Carboxy-2-pentenoyl-CoA <=> (3S)-3-Hydroxyadipyl-CoA. 5-Carboxy-2-pentenoyl-CoA + H2O <=> (3S)-3-Hydroxyadipyl-CoA (R06942, EC 4.2.1.17). Catalysed by enoyl-CoA hydratase: BG023_1174.
- (3S)-3-Hydroxyadipyl-CoA <=> 3-Oxoadipyl-CoA. (3S)-3-Hydroxyadipyl-CoA + NAD+ <=> 3-Oxoadipyl-CoA + NADH + H+ (R06941, EC 1.1.1.157). Catalysed by 3-hydroxybutyryl-CoA dehydrogenase: BG023_11150.
- 3-Oxoadipyl-CoA <=> Succinyl-CoA. Succinyl-CoA + Acetyl-CoA <=> CoA + 3-Oxoadipyl-CoA (R00829, EC 2.3.1.16). Catalysed by acetyl-CoA acyltransferase: BG023_11576, BG023_111225.
- Coproporphyrin III <=> Fe-coproporphyrin III. Fe-coproporphyrin III + 2 H+ <=> Coproporphyrin III + Fe2+ (R11329, EC 4.99.1.9). Catalysed by protoporphyrin/coproporphyrin ferrochelatase: BG023_11723.
- Glycine <=> 5-Aminolevulinate. Succinyl-CoA + Glycine <=> 5-Aminolevulinate + CoA + CO2 (R00830, EC 2.3.1.37). Catalysed by 5-aminolevulinate synthase: BG023_111675, BG023_112697.
- Anthraniloyl-CoA <=> 2-Methylquinolin-4-ol. Anthraniloyl-CoA + 2 Malonyl-CoA <=> 2-Methylquinolin-4-ol + 3 CO2 + 3 CoA (R12049, EC 2.3.1.-). Catalysed by acyl carrier protein: BG023_111623, BG023_11171, BG023_112067.
- Indoleglycerol phosphate <=> Indole. Indoleglycerol phosphate <=> Indole + D-Glyceraldehyde 3-phosphate (R02340, EC 4.2.1.20). Catalysed by tryptophan synthase alpha chain: BG023_112204; tryptophan synthase beta chain: BG023_112202.
- Acetate <=> Acetyl-CoA. ATP + Acetate + CoA <=> AMP + Diphosphate + Acetyl-CoA (R00235, EC 6.2.1.1). Catalysed by acetyl-CoA synthetase: BG023_111211.
- 5,10-Methylenetetrahydrofolate <=> 5-Methyltetrahydrofolate. 5-Methyltetrahydrofolate + NAD+ <=> 5,10-Methylenetetrahydrofolate + NADH + H+ (R07168, EC 1.5.1.54). Catalysed by methylenetetrahydrofolate reductase (NADH): BG023_11874.
- Thiamin monophosphate <=> Thiamine. Thiamin monophosphate + H2O <=> Thiamine + Orthophosphate (R02135, EC 3.1.3.1). Catalysed by alkaline phosphatase: BG023_11599.
- Carbamoyl phosphate <=> N-Carbamoyl-L-aspartate. Carbamoyl phosphate + L-Aspartate <=> Orthophosphate + N-Carbamoyl-L-aspartate (R01397, EC 2.1.3.2). Catalysed by aspartate carbamoyltransferase catalytic subunit: BG023_112782.
- N-Carbamoyl-L-aspartate <=> (S)-Dihydroorotate. (S)-Dihydroorotate + H2O <=> N-Carbamoyl-L-aspartate (R01993, EC 3.5.2.3). Catalysed by dihydroorotase: BG023_111477, BG023_112781.
- Orotate + 5-Phospho-alpha-D-ribose 1-diphosphate <=> Orotidine 5'-phosphate. Orotidine 5'-phosphate + Diphosphate <=> Orotate + 5-Phospho-alpha-D-ribose 1-diphosphate (R01870, EC 2.4.2.10). Catalysed by orotate phosphoribosyltransferase: BG023_111453.
- Orotidine 5'-phosphate <=> UMP. Orotidine 5'-phosphate <=> UMP + CO2 (R00965, EC 4.1.1.23). Catalysed by orotidine-5'-phosphate decarboxylase: BG023_112199.
- Pimeloyl-[acyl-carrier protein] <=> 8-Amino-7-oxononanoate. Pimeloyl-[acyl-carrier protein] + L-Alanine <=> 8-Amino-7-oxononanoate + Acyl-carrier protein + CO2 (R10124, EC 2.3.1.47). Catalysed by 8-amino-7-oxononanoate synthase: BG023_11172.
- Pimeloyl-CoA <=> 8-Amino-7-oxononanoate. Pimeloyl-CoA + L-Alanine <=> 8-Amino-7-oxononanoate + CoA + CO2 (R03210, EC 2.3.1.47). Catalysed by 8-amino-7-oxononanoate synthase: BG023_11172.
- Maleamate <=> Maleic acid. Maleic acid + Ammonia <=> Maleamate + H2O (R03540, EC 3.5.1.107). Catalysed by maleamate amidohydrolase: BG023_112530.
- L-Threonine <=> 2-Oxobutanoate. L-Threonine <=> 2-Oxobutanoate + Ammonia (R00996, EC 4.3.1.19). Catalysed by threonine dehydratase: BG023_111253, BG023_111663.
- L-Tryptophan <=> 7-Chloro-L-tryptophan. L-Tryptophan + FADH2 + Cl- + Oxygen + H+ <=> 7-Chloro-L-tryptophan + FAD + 2 H2O (R09570, EC 1.14.19.9). Catalysed by tryptophan 7-halogenase: BG023_112350, BG023_112708, BG023_112711.
- (2R)-3-Sulfolactate <=> 3-Sulfopyruvate. (2R)-3-Sulfolactate + NAD+ <=> 3-Sulfopyruvate + NADH + H+ (R07136, EC 1.1.1.37). Catalysed by malate dehydrogenase: BG023_112265.
- 3-Oxopropanoate <=> Acetyl-CoA. 3-Oxopropanoate + CoA + NAD+ <=> Acetyl-CoA + CO2 + NADH + H+ (R00705, EC 1.2.1.18, 1.2.1.27). Catalysed by malonate-semialdehyde dehydrogenase (acetylating) / methylmalonate-semialdehyde dehydrogenase: BG023_11886.
- 3-Oxopropanoate <=> Acetyl-CoA. 3-Oxopropanoate + CoA + NADP+ <=> Acetyl-CoA + CO2 + NADPH + H+ (R00706, EC 1.2.1.18). Catalysed by malonate-semialdehyde dehydrogenase (acetylating) / methylmalonate-semialdehyde dehydrogenase: BG023_11886.
- Acetoacetate <=> (R)-3-Hydroxybutanoate. (R)-3-Hydroxybutanoate + NAD+ <=> Acetoacetate + NADH + H+ (R01361, EC 1.1.1.30). Catalysed by 3-hydroxybutyrate dehydrogenase: BG023_112104, BG023_11289.
- L-Serine <=> Pyruvate. L-Serine <=> Pyruvate + Ammonia (R00220, EC 4.3.1.19). Catalysed by threonine dehydratase: BG023_111253, BG023_111663.
- L-Histidine <=> Hercynine. L-Histidine + 3 S-Adenosyl-L-methionine + H+ <=> Hercynine + 3 S-Adenosyl-L-homocysteine (R01169, EC 2.1.1.44). Catalysed by L-histidine Nalpha-methyltransferase: BG023_112356.
- 1D-myo-Inositol 3-phosphate <=> myo-Inositol. 1D-myo-Inositol 3-phosphate + H2O <=> myo-Inositol + Orthophosphate (R01187, EC 3.1.3.25). Catalysed by myo-inositol-1(or 4)-monophosphatase: BG023_111786, BG023_11517.
- UDP-alpha-D-galactose <=> UDP-glucose. UDP-glucose <=> UDP-alpha-D-galactose (R00291, EC 5.1.3.2). Catalysed by UDP-glucose 4-epimerase: BG023_111121, BG023_1126.
- 1-Acyl-sn-glycerol 3-phosphate <=> Phosphatidate. Phosphatidate + CoA <=> 1-Acyl-sn-glycerol 3-phosphate + Acyl-CoA (R02241, EC 2.3.1.51). Catalysed by 1-acyl-sn-glycerol-3-phosphate acyltransferase: BG023_11708.
- 1,2-Diacyl-sn-glycerol <=> Triacylglycerol. Triacylglycerol + CoA <=> 1,2-Diacyl-sn-glycerol + Acyl-CoA (R02251, EC 2.3.1.20). Catalysed by wax synthase / diacylglycerol O-acyltransferase: BG023_111412.
- dTDP-4-dehydro-beta-L-rhamnose <=> dTDP-L-rhamnose. dTDP-L-rhamnose + NADP+ <=> dTDP-4-dehydro-beta-L-rhamnose + NADPH + H+ (R02777, EC 1.1.1.133). Catalysed by dTDP-4-dehydrorhamnose reductase: BG023_111105.
- (S)-1-Pyrroline-5-carboxylate <=> L-Proline. L-Proline + NAD+ <=> (S)-1-Pyrroline-5-carboxylate + NADH + H+ (R01248, EC 1.5.1.2). Catalysed by pyrroline-5-carboxylate reductase: BG023_111300.
- 3-(Methylthio)propanoyl-CoA <=> 3-(Methylthio)acryloyl-CoA. 3-(Methylthio)propanoyl-CoA + Acceptor <=> 3-(Methylthio)acryloyl-CoA + Reduced acceptor (R11130, EC 1.3.99.41). Catalysed by 3-(methylsulfanyl)propanoyl-CoA dehydrogenase: BG023_111900, BG023_11444.
- Succinate semialdehyde <=> Succinate. Succinate semialdehyde + NAD+ + H2O <=> Succinate + NADH + H+ (R00713, EC 1.2.1.16). Catalysed by succinate-semialdehyde dehydrogenase / glutarate-semialdehyde dehydrogenase: BG023_111138, BG023_112497.
- Succinate semialdehyde <=> Succinate. Succinate semialdehyde + NADP+ + H2O <=> Succinate + NADPH + H+ (R00714, EC 1.2.1.16, 1.2.1.79). Catalysed by succinate-semialdehyde dehydrogenase / glutarate-semialdehyde dehydrogenase: BG023_111138, BG023_112497.
- L-Arogenate <=> L-Phenylalanine. L-Arogenate <=> L-Phenylalanine + H2O + CO2 (R00691, EC 4.2.1.51). Catalysed by prephenate dehydratase: BG023_11817.
- 6-Dehydro-D-glucose <=> D-Glucose. D-Glucose + NADP+ <=> 6-Dehydro-D-glucose + NADPH + H+ (R12997, EC 1.1.1.432). Catalysed by 6-dehydroglucose reductase: BG023_111166.
- L-Ornithine <=> Putrescine. L-Ornithine <=> Putrescine + CO2 (R00670, EC 4.1.1.17). Catalysed by ornithine decarboxylase: BG023_111670.
- D-Arginine <=> 5-Guanidino-2-oxopentanoate. D-Arginine + Acceptor + H2O <=> 5-Guanidino-2-oxopentanoate + Ammonia + Reduced acceptor (R11018, EC 1.4.99.6). Catalysed by D-arginine dehydrogenase: BG023_111238, BG023_111694.
- Hexadecanoic acid <=> Palmitoyl-CoA. ATP + Hexadecanoic acid + CoA <=> AMP + Palmitoyl-CoA + Diphosphate (R01280, EC 6.2.1.3). Catalysed by long-chain-fatty-acid---CoA ligase: BG023_11469, BG023_11552.
- Ubiquinone + NADH + H+ => Ubiquinol + NAD+. Ubiquinone + NADH + H+ + 4 H+ <=> Ubiquinol + NAD+ + 4 H+ (R11945, EC 7.1.1.2). Catalysed by NADH-quinone oxidoreductase subunit A: BG023_112034; NADH-quinone oxidoreductase subunit B: BG023_112033; NADH-quinone oxidoreductase subunit C: BG023_112032; NADH-quinone oxidoreductase subunit D: BG023_112031; NADH-quinone oxidoreductase subunit E: BG023_112029; NADH-quinone oxidoreductase subunit F: BG023_112026; NADH-quinone oxidoreductase subunit G: BG023_112025; NADH-quinone oxidoreductase subunit H: BG023_112024; NADH-quinone oxidoreductase subunit I: BG023_112022; NADH-quinone oxidoreductase subunit J: BG023_112021; NADH-quinone oxidoreductase subunit K: BG023_112020; NADH-quinone oxidoreductase subunit L: BG023_112019; NADH-quinone oxidoreductase subunit M: BG023_112018; NADH-quinone oxidoreductase subunit N: BG023_112017.
- D-Ribose 5-phosphate <=> 5-Phospho-alpha-D-ribose 1-diphosphate. ATP + D-Ribose 5-phosphate <=> AMP + 5-Phospho-alpha-D-ribose 1-diphosphate (R01049, EC 2.7.6.1). Catalysed by ribose-phosphate pyrophosphokinase: BG023_11205.
- 2-Oxoadipate <=> Glutaryl-CoA. 2-Oxoadipate + CoA + NAD+ <=> Glutaryl-CoA + CO2 + NADH + H+ (R01933, EC 1.2.1.-). Catalysed by dihydrolipoyl dehydrogenase: BG023_111947, BG023_112270; 2-oxoglutarate dehydrogenase E2 component (dihydrolipoamide succinyltransferase): BG023_112268.
- Malonyl-[acyl-carrier protein] + Hexadecanoyl-[acp] <=> 3-Oxostearoyl-[acp]. Hexadecanoyl-[acp] + Malonyl-[acyl-carrier protein] <=> 3-Oxostearoyl-[acp] + Acyl-carrier protein + CO2 (R07762, EC 2.3.1.179). Catalysed by 3-oxoacyl-[acyl-carrier-protein] synthase II: BG023_111624.
- 3-Oxostearoyl-[acp] <=> (3R)-3-Hydroxyoctadecanoyl-[acyl-carrier protein]. 3-Oxostearoyl-[acp] + NADPH + H+ <=> (3R)-3-Hydroxyoctadecanoyl-[acyl-carrier protein] + NADP+ (R07763, EC 1.1.1.100). Catalysed by 3-oxoacyl-[acyl-carrier protein] reductase: BG023_111340, BG023_112117, BG023_112141, BG023_112155, BG023_112655, BG023_11864.
- (3R)-3-Hydroxyoctadecanoyl-[acyl-carrier protein] <=> (2E)-Octadecenoyl-[acp]. (3R)-3-Hydroxyoctadecanoyl-[acyl-carrier protein] <=> (2E)-Octadecenoyl-[acp] + H2O (R07764, EC 2.3.1.-, 4.2.1.-). Catalysed by 3-hydroxyacyl-[acyl-carrier-protein] dehydratase: BG023_111592.
- (2E)-Octadecenoyl-[acp] <=> Octadecanoyl-[acyl-carrier protein]. (2E)-Octadecenoyl-[acp] + NADH + H+ <=> Octadecanoyl-[acyl-carrier protein] + NAD+ (R07765, EC 1.3.1.9). Catalysed by enoyl-[acyl-carrier protein] reductase I: BG023_11497; enoyl-[acyl-carrier protein] reductase II: BG023_1198.
- Retinol <=> Retinal. Retinol + NAD+ <=> Retinal + NADH + H+ (R02124, EC 1.1.1.1). Catalysed by S-(hydroxymethyl)glutathione dehydrogenase / alcohol dehydrogenase: BG023_11693, BG023_11956.
- Links beta-Carotene and Zeaxanthin. beta-Carotene + 4 Reduced ferredoxin + 2 H+ + 2 Oxygen <=> Zeaxanthin + 4 Oxidized ferredoxin + 2 H2O (R09747, EC 1.14.15.24). Catalysed by beta-carotene 3-hydroxylase: BG023_112624.
- Zeaxanthin <=> Adonixanthin. Zeaxanthin + 2 Reduced acceptor + 2 Oxygen <=> Adonixanthin + 2 Acceptor + 3 H2O (R07571, EC 1.14.99.64). Catalysed by beta-carotene/zeaxanthin 4-ketolase: BG023_112625.
- Adonixanthin <=> Astaxanthin. Adonixanthin + 2 Reduced acceptor + 2 Oxygen <=> Astaxanthin + 2 Acceptor + 3 H2O (R07573, EC 1.14.99.64). Catalysed by beta-carotene/zeaxanthin 4-ketolase: BG023_112625.
- CoA <=> Acyl-carrier protein. CoA + Apo-[acyl-carrier protein] <=> Adenosine 3',5'-bisphosphate + Acyl-carrier protein (R01625, EC 2.7.8.7). Catalysed by holo-[acyl-carrier protein] synthase: BG023_111449.
- Pantetheine 4'-phosphate <=> Dephospho-CoA. Dephospho-CoA + H2O <=> Pantetheine 4'-phosphate + AMP (R03036, EC 3.6.1.9). Catalysed by nucleoside triphosphate diphosphatase: BG023_111959.
- Acetoacetyl-CoA <=> Acetoacetate. Succinyl-CoA + Acetoacetate <=> Succinate + Acetoacetyl-CoA (R00410, EC 2.8.3.5). Catalysed by 3-oxoacid CoA-transferase subunit A: BG023_11129; 3-oxoacid CoA-transferase subunit B: BG023_11131.
- Acetoacetyl-CoA <=> (S)-3-Hydroxybutanoyl-CoA. (S)-3-Hydroxybutanoyl-CoA + NADP+ <=> Acetoacetyl-CoA + NADPH + H+ (R01976, EC 1.1.1.157). Catalysed by 3-hydroxybutyryl-CoA dehydrogenase: BG023_11150.
- (R)-3-Hydroxybutanoyl-CoA <=> Poly-beta-hydroxybutyrate. n (R)-3-Hydroxybutanoyl-CoA <=> Poly-beta-hydroxybutyrate + n CoA (R04254, EC 2.3.1.304). Catalysed by poly[(R)-3-hydroxyalkanoate] polymerase subunit PhaC: BG023_112133, BG023_11841.
- Poly-beta-hydroxybutyrate <=> (R)-3-((R)-3-Hydroxybutanoyloxy)butanoate. Poly-beta-hydroxybutyrate + H2O <=> Poly[(R)-3-hydroxybutanoate]x + (R)-3-((R)-3-Hydroxybutanoyloxy)butanoate (R05118, EC 3.1.1.75). Catalysed by poly(3-hydroxybutyrate) depolymerase: BG023_11581.
- Propanoyl-CoA <=> 2-Methylacetoacetyl-CoA. Propanoyl-CoA + Acetyl-CoA <=> CoA + 2-Methylacetoacetyl-CoA (R00927, EC 2.3.1.16). Catalysed by acetyl-CoA acyltransferase: BG023_11576, BG023_111225.
- Propanoyl-CoA <=> Enzyme N6-(S-propyldihydrolipoyl)lysine. Propanoyl-CoA + Enzyme N6-(dihydrolipoyl)lysine <=> CoA + Enzyme N6-(S-propyldihydrolipoyl)lysine (R10998, EC 2.3.1.168). Catalysed by 2-oxoisovalerate dehydrogenase E2 component (dihydrolipoyl transacylase): BG023_111769.
- 2,5-Dichloro-4-oxohex-2-enedioate <=> 2,5-Dichloro-carboxymethylenebut-2-en-4-olide. 2,5-Dichloro-carboxymethylenebut-2-en-4-olide + H2O <=> 2,5-Dichloro-4-oxohex-2-enedioate (R06835, EC 3.1.1.45). Catalysed by carboxymethylenebutenolidase: BG023_11103, BG023_11433.
- L-Glutamate <=> L-Glutamine. L-Glutamine + H2O <=> L-Glutamate + Ammonia (R00256, EC 3.5.1.2, 6.3.5.5). Catalysed by carbamoyl-phosphate synthase large subunit: BG023_111859; carbamoyl-phosphate synthase small subunit: BG023_111857; phosphoribosylformylglycinamidine synthase subunit PurQ / glutaminase: BG023_111401.
- L-Glutamate <=> D-Glutamate (R00260, EC 5.1.1.3). Catalysed by glutamate racemase: BG023_111676.
- 2-Oxoglutarate <=> L-Glutamate. 2 L-Glutamate + NADP+ <=> L-Glutamine + 2-Oxoglutarate + NADPH + H+ (R00114, EC 1.4.1.13). Catalysed by glutamate synthase (NADPH) large chain: BG023_11570; glutamate synthase (NADPH) small chain: BG023_11569.
- L-Glutamate <=> (S)-1-Pyrroline-5-carboxylate. (S)-1-Pyrroline-5-carboxylate + NAD+ + 2 H2O <=> L-Glutamate + NADH + H+ (R00707, EC 1.2.1.88). Catalysed by RHH-type transcriptional regulator, proline utilization regulon repressor / proline dehydrogenase / delta 1-pyrroline-5-carboxylate dehydrogenase: BG023_11675.
- 2-Oxoglutarate <=> L-Glutamate. L-Glutamate + NAD+ + H2O <=> 2-Oxoglutarate + Ammonia + NADH + H+ (R00243, EC 1.4.1.2). Catalysed by glutamate dehydrogenase: BG023_11373.
- L-erythro-4-Hydroxyglutamate <=> L-1-Pyrroline-3-hydroxy-5-carboxylate. L-1-Pyrroline-3-hydroxy-5-carboxylate + NAD+ + 2 H2O <=> L-erythro-4-Hydroxyglutamate + NADH + H+ (R04444, EC 1.2.1.88). Catalysed by RHH-type transcriptional regulator, proline utilization regulon repressor / proline dehydrogenase / delta 1-pyrroline-5-carboxylate dehydrogenase: BG023_11675.
- L-erythro-4-Hydroxyglutamate <=> L-1-Pyrroline-3-hydroxy-5-carboxylate. L-1-Pyrroline-3-hydroxy-5-carboxylate + NADP+ + 2 H2O <=> L-erythro-4-Hydroxyglutamate + NADPH + H+ (R04445, EC 1.2.1.88). Catalysed by RHH-type transcriptional regulator, proline utilization regulon repressor / proline dehydrogenase / delta 1-pyrroline-5-carboxylate dehydrogenase: BG023_11675.
- L-erythro-4-Hydroxyglutamate <=> L-4-Hydroxyglutamate semialdehyde. L-erythro-4-Hydroxyglutamate + NADH + H+ <=> L-4-Hydroxyglutamate semialdehyde + NAD+ + H2O (R05051, EC 1.2.1.88). Catalysed by RHH-type transcriptional regulator, proline utilization regulon repressor / proline dehydrogenase / delta 1-pyrroline-5-carboxylate dehydrogenase: BG023_11675.
- Glycine <=> L-Threonine. L-Threonine <=> Glycine + Acetaldehyde (R00751, EC 4.1.2.48). Catalysed by threonine aldolase: BG023_11261.
- alpha-Aminopropiononitrile <=> Alanine. alpha-Aminopropiononitrile + 2 H2O <=> Alanine + Ammonia (R03542, EC 3.5.5.1). Catalysed by nitrilase: BG023_112172.
- gamma-Amino-gamma-cyanobutanoate <=> Glutamate. gamma-Amino-gamma-cyanobutanoate + 2 H2O <=> Glutamate + Ammonia (R01887, EC 3.5.5.1). Catalysed by nitrilase: BG023_112172.
- L-Aspartate <=> D-Aspartate (R00491, EC 5.1.1.13). Catalysed by aspartate racemase: BG023_111389.
- Pyruvate <=> (S)-Lactate. (S)-Lactate + 2 Ferricytochrome c <=> Pyruvate + 2 Ferrocytochrome c + 2 H+ (R00196, EC 1.1.2.3). Catalysed by L-lactate dehydrogenase (cytochrome): BG023_111821.
- (S)-Lactate <=> Acetate. (S)-Lactate + Oxygen <=> Acetate + CO2 + H2O (R00319, EC 1.13.12.4). Catalysed by lactate 2-monooxygenase: BG023_112498.
- Acetate <=> Acetyl adenylate. ATP + Acetate <=> Diphosphate + Acetyl adenylate (R00316, EC 6.2.1.1). Catalysed by acetyl-CoA synthetase: BG023_111211.
- Acetyl adenylate <=> Acetyl-CoA. Acetyl adenylate + CoA <=> AMP + Acetyl-CoA (R00236, EC 6.2.1.1). Catalysed by acetyl-CoA synthetase: BG023_111211.
- alpha-D-Ribose 1,2-cyclic phosphate 5-phosphate <=> D-Ribose 1,5-bisphosphate. alpha-D-Ribose 1,2-cyclic phosphate 5-phosphate + H2O <=> D-Ribose 1,5-bisphosphate (R10205, EC 3.1.4.55). Catalysed by phosphoribosyl 1,2-cyclic phosphate phosphodiesterase: BG023_111957.
- Pyruvate <=> Acetyl-CoA. Pyruvate + CoA + NAD+ <=> Acetyl-CoA + CO2 + NADH + H+ (R00209, EC 1.2.1.104). Catalysed by pyruvate dehydrogenase E1 component subunit alpha: BG023_111982; pyruvate dehydrogenase E1 component subunit beta: BG023_111981; dihydrolipoyl dehydrogenase: BG023_111947, BG023_112270; pyruvate dehydrogenase E2 component (dihydrolipoyllysine-residue acetyltransferase): BG023_111945.
- Pyruvate <=> L-Cysteine. L-Cysteine + H2O <=> Hydrogen sulfide + Pyruvate + Ammonia (R00782, EC 4.4.1.13). Catalysed by cysteine-S-conjugate beta-lyase: BG023_111313.
- L-Cystine <=> Thiocysteine. L-Cystine + H2O <=> Pyruvate + Ammonia + Thiocysteine (R02408, EC 4.4.1.13). Catalysed by cysteine-S-conjugate beta-lyase: BG023_111313.
- D-Alanine <=> D-Alanyl-D-alanine. ATP + 2 D-Alanine <=> ADP + Orthophosphate + D-Alanyl-D-alanine (R01150, EC 6.3.2.4). Catalysed by D-alanine-D-alanine ligase: BG023_111294.
- Pyruvate <=> Mercaptopyruvate. Mercaptopyruvate + Thioredoxin <=> Hydrogen sulfide + Pyruvate + Thioredoxin disulfide (R03105, EC 2.8.1.2). Catalysed by thiosulfate/3-mercaptopyruvate sulfurtransferase: BG023_111314.
- L-Cysteine + [Enzyme]-cysteine <=> [Enzyme]-S-sulfanylcysteine. [Enzyme]-cysteine + L-Cysteine <=> [Enzyme]-S-sulfanylcysteine + L-Alanine (R07460, EC 2.8.1.7). Catalysed by cysteine desulfurase: BG023_111365, BG023_111366.
- Phosphoenolpyruvate <=> Pyruvate. Nucleoside triphosphate + Pyruvate <=> NDP + Phosphoenolpyruvate (R02320, EC 2.7.1.40). Catalysed by pyruvate kinase: BG023_1182.
- Oxaloacetate <=> L-Aspartate. L-Aspartate + H2O + Oxygen <=> Oxaloacetate + Ammonia + Hydrogen peroxide (R00357, EC 1.4.3.16). Catalysed by L-aspartate oxidase: BG023_11647.
- Glyoxylate <=> Glycolate. Glycolate + NAD+ <=> Glyoxylate + NADH + H+ (R00717, EC 1.1.1.26). Catalysed by glyoxylate reductase: BG023_112039.
- 2-Oxoglutarate <=> Succinyl-CoA. 2-Oxoglutarate + CoA + NAD+ <=> Succinyl-CoA + CO2 + NADH + H+ (R08549, EC 1.2.1.105). Catalysed by 2-oxoglutarate dehydrogenase E1 component: BG023_112267; dihydrolipoyl dehydrogenase: BG023_111947, BG023_112270; 2-oxoglutarate dehydrogenase E2 component (dihydrolipoamide succinyltransferase): BG023_112268.
- D-Glutamate <=> D-Glutamine. D-Glutamine + H2O <=> D-Glutamate + Ammonia (R01579, EC 3.5.1.2). Catalysed by phosphoribosylformylglycinamidine synthase subunit PurQ / glutaminase: BG023_111401.
- 2-Methylpropanoyl-CoA <=> 2-Methylprop-2-enoyl-CoA. 2-Methylpropanoyl-CoA + Acceptor <=> 2-Methylprop-2-enoyl-CoA + Reduced acceptor (R02661, EC 1.3.8.7). Catalysed by acyl-CoA dehydrogenase: BG023_111128, BG023_111984, BG023_112656, BG023_11669, BG023_11764, BG023_11957, BG023_11959.
- 2-Methylprop-2-enoyl-CoA <=> (S)-3-Hydroxyisobutyryl-CoA. 2-Methylprop-2-enoyl-CoA + H2O <=> (S)-3-Hydroxyisobutyryl-CoA (R04224, EC 4.2.1.17). Catalysed by enoyl-CoA hydratase: BG023_1174.
- (S)-3-Hydroxyisobutyrate <=> (S)-Methylmalonate semialdehyde. (S)-3-Hydroxyisobutyrate + NAD+ <=> (S)-Methylmalonate semialdehyde + NADH + H+ (R05066, EC 1.1.1.31). Catalysed by 3-hydroxyisobutyrate dehydrogenase: BG023_1173.
- (S)-Methylmalonate semialdehyde <=> Propanoyl-CoA. (S)-Methylmalonate semialdehyde + CoA + NAD+ <=> Propanoyl-CoA + CO2 + NADH + H+ (R00935, EC 1.2.1.27). Catalysed by malonate-semialdehyde dehydrogenase (acetylating) / methylmalonate-semialdehyde dehydrogenase: BG023_11886.
- 2-Methylpropanoyl-CoA <=> [Dihydrolipoyllysine-residue (2-methylpropanoyl)transferase] S-(2-methylpropanoyl)dihydrolipoyllysine. 2-Methylpropanoyl-CoA + Enzyme N6-(dihydrolipoyl)lysine <=> CoA + [Dihydrolipoyllysine-residue (2-methylpropanoyl)transferase] S-(2-methylpropanoyl)dihydrolipoyllysine (R02662, EC 2.3.1.168). Catalysed by 2-oxoisovalerate dehydrogenase E2 component (dihydrolipoyl transacylase): BG023_111769.
- Phenylpyruvate <=> 2-Hydroxyphenylacetate. Phenylpyruvate + Oxygen <=> 2-Hydroxyphenylacetate + CO2 (R01372, EC 1.13.11.27). Catalysed by 4-hydroxyphenylpyruvate dioxygenase: BG023_11771.
- 2-Phenylacetamide <=> Phenylacetic acid. 2-Phenylacetamide + H2O <=> Phenylacetic acid + Ammonia (R02540, EC 3.5.1.4). Catalysed by amidase: BG023_112272, BG023_112768.
- L-Phenylalanine <=> 2-Phenylacetamide. L-Phenylalanine + Oxygen <=> 2-Phenylacetamide + CO2 (R00698, EC 1.11.1.21). Catalysed by catalase-peroxidase: BG023_11783.
- L-Phenylalanine <=> L-Tyrosine. Tetrahydrobiopterin + L-Phenylalanine + Oxygen <=> Dihydrobiopterin + L-Tyrosine + H2O (R01795, EC 1.14.16.1). Catalysed by phenylalanine-4-hydroxylase: BG023_11586.
- Mandelonitrile <=> Prunasin. Prunasin + H2O <=> Mandelonitrile + D-Glucose (R02558, EC 3.2.1.21). Catalysed by beta-glucosidase: BG023_112345.
- Prunasin <=> Amygdalin. Prunasin + D-Glucose <=> Amygdalin + H2O (R02985, EC 3.2.1.21). Catalysed by beta-glucosidase: BG023_112345.
- Quercetin <=> Isoquercitrin. Isoquercitrin + H2O <=> Quercetin + beta-D-Glucose (R13065, EC 3.2.1.21). Catalysed by beta-glucosidase: BG023_112345.
- 4-Coumaryl alcohol <=> p-Hydroxyphenyl lignin (R04007, EC 1.11.1.21). Catalysed by catalase-peroxidase: BG023_11783.
- Coniferyl alcohol <=> Guaiacyl lignin (R02596, EC 1.11.1.21). Catalysed by catalase-peroxidase: BG023_11783.
- Sinapyl alcohol <=> Syringyl lignin (R03919, EC 1.11.1.21). Catalysed by catalase-peroxidase: BG023_11783.
- Itaconate <=> Itaconyl-CoA. ATP + Itaconate + CoA <=> ADP + Orthophosphate + Itaconyl-CoA (R02404, EC 6.2.1.5). Catalysed by succinyl-CoA synthetase alpha subunit: BG023_112266; succinyl-CoA synthetase beta subunit: BG023_11516.
- GTP <=> GMP. GTP + H2O <=> GMP + Diphosphate (R00426, EC 3.6.1.9). Catalysed by nucleoside triphosphate diphosphatase: BG023_111959.
- GTP <=> Guanosine 3'-diphosphate 5'-triphosphate. ATP + GTP <=> AMP + Guanosine 3'-diphosphate 5'-triphosphate (R00429, EC 2.7.6.5). Catalysed by GTP diphosphokinase / guanosine-3',5'-bis(diphosphate) 3'-diphosphatase: BG023_11990.
